# Metabolic pathways - Aeromonas jandaei (part 4 of 8)
KEGG pathway ajd01100
Organism: Aeromonas jandaei (Prokaryotes > Bacteria > other Gammaproteobacteria > Aeromonas)
Projected from a reference pathway through KEGG orthologs, so not all of it need apply to this organism.
Only part of this genome's gene assignments is listed here.

[C1-unit interconversion, prokaryotes (module M00140, complete in this genome)]
Step 4: 10-Formyltetrahydrofolate <=> Tetrahydrofolate. Tetrahydrofolate + Formate + ATP <=> ADP + Orthophosphate + 10-Formyltetrahydrofolate (R00943, EC 6.3.4.3). Catalysed by formate--tetrahydrofolate ligase: I6H43_18030.

[Histidine degradation, histidine => N-formiminoglutamate => glutamate (module M00045, complete in this genome)]
Step 1: L-Histidine <=> Urocanate. L-Histidine <=> Urocanate + Ammonia (R01168, EC 4.3.1.3). Catalysed by histidine ammonia-lyase: hutH (I6H43_08745), I6H43_15135.
Step 2: Urocanate <=> 4-Imidazolone-5-propanoate. 4-Imidazolone-5-propanoate <=> Urocanate + H2O (R02914, EC 4.2.1.49). Catalysed by urocanate hydratase: I6H43_08750.
Step 3: 4-Imidazolone-5-propanoate <=> N-Formimino-L-glutamate. 4-Imidazolone-5-propanoate + H2O <=> N-Formimino-L-glutamate (R02288, EC 3.5.2.7). Catalysed by imidazolonepropionase: I6H43_08760.
Step 4: N-Formimino-L-glutamate <=> N-Formyl-L-glutamate. Reaction R02286.
Step 5: N-Formyl-L-glutamate <=> L-Glutamate. Reaction R00525.
Alternative to steps 4-5: N-Formimino-L-glutamate <=> L-Glutamate. N-Formimino-L-glutamate + H2O <=> L-Glutamate + Formamide (R02285, EC 3.5.3.8). Catalysed by formiminoglutamase: I6H43_08755.

[Assimilatory sulfate reduction, sulfate => H2S (module M00176, complete in this genome)]
Step 1: Sulfate <=> Adenylyl sulfate. ATP + Sulfate <=> Diphosphate + Adenylyl sulfate (R00529, EC 2.7.7.4). Catalysed by sulfate adenylyltransferase subunit 1: cysN (I6H43_14210); sulfate adenylyltransferase subunit 2: cysD (I6H43_14205).
Step 2: Adenylyl sulfate <=> 3'-Phosphoadenylyl sulfate. ATP + Adenylyl sulfate <=> ADP + 3'-Phosphoadenylyl sulfate (R00509, EC 2.7.1.25). Catalysed by adenylylsulfate kinase: cysC (I6H43_14215).
Step 3: 3'-Phosphoadenylyl sulfate <=> Sulfite. Thioredoxin + 3'-Phosphoadenylyl sulfate <=> Thioredoxin disulfide + Sulfite + Adenosine 3',5'-bisphosphate (R02021, EC 1.8.4.8). Catalysed by phosphoadenosine phosphosulfate reductase: I6H43_15640.
Step 4: Sulfite <=> Hydrogen sulfide. Hydrogen sulfide + 3 NADP+ + 3 H2O <=> Sulfite + 3 NADPH + 3 H+ (R00858, EC 1.8.1.2). Catalysed by sulfite reductase (NADPH) flavoprotein alpha-component: I6H43_15650; sulfite reductase (NADPH) hemoprotein beta-component: cysI (I6H43_15645); anaerobic sulfite reductase subunit C: asrC (I6H43_01945); anaerobic sulfite reductase subunit A: asrA (I6H43_01935); anaerobic sulfite reductase subunit B: asrB (I6H43_01940).

[UDP-Glc biosynthesis, Glc => UDP-Glc (module M00549, complete in this genome)]
Step 1: alpha-D-Glucose <=> alpha-D-Glucose 6-phosphate. Reaction R01786 (glk), as in step 1 of module M00001. Alternatively: Reaction R02189 (I6H43_06775), as in step 1 of module M00001.
Step 2: alpha-D-Glucose 6-phosphate <=> D-Glucose 1-phosphate. D-Glucose 1-phosphate <=> alpha-D-Glucose 6-phosphate (R00959, EC 5.4.2.2). Catalysed by phosphoglucomutase: I6H43_03345.
Step 3: D-Glucose 1-phosphate <=> UDP-glucose. UTP + D-Glucose 1-phosphate <=> Diphosphate + UDP-glucose (R00289, EC 2.7.7.9). Catalysed by UTP--glucose-1-phosphate uridylyltransferase: galU (I6H43_06915).

[Glycine cleavage system (module M00621, complete in this genome)]
Step 1: Glycine + Lipoylprotein <=> [Protein]-S8-aminomethyldihydrolipoyllysine + CO2 (R03425, EC 1.4.4.2). Catalysed by glycine cleavage system P protein (glycine dehydrogenase): gcvP (I6H43_02290).
Step 2: [Protein]-S8-aminomethyldihydrolipoyllysine + Tetrahydrofolate <=> Dihydrolipoylprotein + 5,10-Methylenetetrahydrofolate + Ammonia (R04125, EC 2.1.2.10). Catalysed by glycine cleavage system T protein (aminomethyltransferase): gcvT (I6H43_02300).
Step 3: Dihydrolipoylprotein <=> Lipoylprotein. Dihydrolipoylprotein + NAD+ <=> Lipoylprotein + NADH + H+ (R03815, EC 1.8.1.4). Catalysed by dihydrolipoyl dehydrogenase: lpdA.
Step 4: From the substrate of step 2: Glycine + Tetrahydrofolate <=> Ammonia + 5,10-Methylenetetrahydrofolate. Glycine + Tetrahydrofolate + NAD+ <=> 5,10-Methylenetetrahydrofolate + Ammonia + CO2 + NADH + H+ (R01221, EC 1.4.1.27). Catalysed by glycine cleavage system P protein (glycine dehydrogenase): gcvP; dihydrolipoyl dehydrogenase: lpdA; glycine cleavage system T protein (aminomethyltransferase): gcvT; glycine cleavage system H protein: gcvH (I6H43_02295).

[Galactose degradation, Leloir pathway, galactose => alpha-D-glucose-1P (module M00632, complete in this genome)]
Step 1: D-Galactose <=> alpha-D-Galactose (R10619, EC 5.1.3.3). Catalysed by aldose 1-epimerase: galM (I6H43_11270), I6H43_17455.
Step 2: alpha-D-Galactose <=> alpha-D-Galactose 1-phosphate. ATP + alpha-D-Galactose <=> ADP + alpha-D-Galactose 1-phosphate (R01092, EC 2.7.1.6). Catalysed by galactokinase: galK (I6H43_11275).
Step 3: alpha-D-Galactose 1-phosphate + UDP-glucose <=> UDP-alpha-D-galactose + D-Glucose 1-phosphate. UDP-glucose + alpha-D-Galactose 1-phosphate <=> D-Glucose 1-phosphate + UDP-alpha-D-galactose (R00955, EC 2.7.7.12). Catalysed by UDPglucose--hexose-1-phosphate uridylyltransferase: I6H43_11280.
Step 4: UDP-alpha-D-galactose <=> UDP-glucose. UDP-glucose <=> UDP-alpha-D-galactose (R00291, EC 5.1.3.2). Catalysed by UDP-glucose 4-epimerase: galE (I6H43_11285), galE (I6H43_14430).

[Dissimilatory nitrate reduction, nitrate => ammonia (module M00530, complete in this genome)]
Step 1: Nitrate <=> Nitrite. Nitrite + Acceptor + H2O <=> Nitrate + Reduced acceptor (R00798, EC 1.7.99.-). Catalysed by nitrate reductase (cytochrome): napA (I6H43_17935). Alternatively: 2 Ferrocytochrome + Nitrate <=> 2 Ferricytochrome + Nitrite + H2O (R03071, EC 1.9.6.1). Catalysed by nitrate reductase (cytochrome): napA.
Step 2: Nitrite <=> Ammonia. Ammonia + 3 NAD+ + 2 H2O <=> Nitrite + 3 NADH + 3 H+ (R00787, EC 1.7.1.15). Catalysed by nitrite reductase (NADH) large subunit: I6H43_11195; nitrite reductase (NADH) small subunit: nirD (I6H43_11190). Alternatively: Ammonia + 2 H2O + 6 Ferricytochrome c <=> Nitrite + 6 Ferrocytochrome c + 6 H+ (R05712, EC 1.7.2.2). Catalysed by nitrite reductase (cytochrome c-552): nrfA (I6H43_01215).

[Leucine biosynthesis, 2-oxoisovalerate => 2-oxoisocaproate (module M00432, complete in this genome)]
Step 1: 3-Methyl-2-oxobutanoic acid + Acetyl-CoA <=> alpha-Isopropylmalate. alpha-Isopropylmalate + CoA <=> Acetyl-CoA + 3-Methyl-2-oxobutanoic acid + H2O (R01213, EC 2.3.3.13). Catalysed by 2-isopropylmalate synthase: leuA (I6H43_07035).
Step 2: alpha-Isopropylmalate => (2R,3S)-3-Isopropylmalate. alpha-Isopropylmalate <=> 2-Isopropylmaleate + H2O (R03968, EC 4.2.1.33). Catalysed by 3-isopropylmalate/(R)-2-methylmalate dehydratase large subunit: leuC (I6H43_07045); 3-isopropylmalate/(R)-2-methylmalate dehydratase small subunit: leuD (I6H43_07050). Then: (2R,3S)-3-Isopropylmalate <=> 2-Isopropylmaleate + H2O (R04001, EC 4.2.1.33). Catalysed by 3-isopropylmalate/(R)-2-methylmalate dehydratase large subunit: leuC; 3-isopropylmalate/(R)-2-methylmalate dehydratase small subunit: leuD.
Step 3: (2R,3S)-3-Isopropylmalate <=> 4-Methyl-2-oxopentanoate. (2R,3S)-3-Isopropylmalate + NAD+ <=> (2S)-2-Isopropyl-3-oxosuccinate + NADH + H+ (R04426, EC 1.1.1.85). Catalysed by 3-isopropylmalate dehydrogenase: leuB (I6H43_07040). Then: 4-Methyl-2-oxopentanoate + CO2 <=> (2S)-2-Isopropyl-3-oxosuccinate (R01652). Non-enzymatic.

[Fatty acid biosynthesis, initiation (module M00082, complete in this genome)]
Step 1: Acetyl-CoA <=> Malonyl-CoA. ATP + Acetyl-CoA + HCO3- <=> ADP + Orthophosphate + Malonyl-CoA (R00742, EC 6.4.1.2). Catalysed by acetyl-CoA carboxylase, biotin carboxylase subunit: accC (I6H43_06095); acetyl-CoA carboxylase carboxyl transferase subunit alpha: accA (I6H43_05275); acetyl-CoA carboxylase carboxyl transferase subunit beta: I6H43_01975; acetyl-CoA carboxylase biotin carboxyl carrier protein: I6H43_06090.
Step 2: Malonyl-CoA <=> Malonyl-[acyl-carrier protein]. Malonyl-CoA + Acyl-carrier protein <=> CoA + Malonyl-[acyl-carrier protein] (R01626, EC 2.3.1.39). Catalysed by [acyl-carrier-protein] S-malonyltransferase: fabD (I6H43_00045).
Step 3: From the substrate of step 1: Acetyl-CoA <=> Acetyl-[acyl-carrier protein]. Reaction R01624.
Step 4: Acetyl-[acyl-carrier protein] + Malonyl-[acyl-carrier protein] <=> Acetoacetyl-[acp]. Reaction R04355 (fabB, I6H43_15110, fabF, I6H43_15095), as in step 1 of module M00083.
Alternative to steps 3-4: Acetyl-CoA + Malonyl-[acyl-carrier protein] <=> Acetoacetyl-[acp]. Acetyl-CoA + Malonyl-[acyl-carrier protein] <=> Acetoacetyl-[acp] + CoA + CO2 (R10707, EC 2.3.1.180). Catalysed by 3-oxoacyl-[acyl-carrier-protein] synthase III: I6H43_00040, I6H43_05785.

[Pyruvate oxidation, pyruvate => acetyl-CoA (module M00307, complete in this genome)]
Step 1: Pyruvate + Thiamin diphosphate => 2-(alpha-Hydroxyethyl)thiamine diphosphate. Pyruvate + Thiamin diphosphate <=> 2-(alpha-Hydroxyethyl)thiamine diphosphate + CO2 (R00014, EC 1.2.4.1, 2.2.1.6). Catalysed by pyruvate dehydrogenase E1 component: aceE (I6H43_12815); acetolactate synthase I/II/III large subunit: alsS, I6H43_07010, I6H43_09930; acetolactate synthase I/III small subunit: ilvN; acetolactate synthase II small subunit: ilvM.
Step 2: 2-(alpha-Hydroxyethyl)thiamine diphosphate + Enzyme N6-(lipoyl)lysine <=> [Dihydrolipoyllysine-residue acetyltransferase] S-acetyldihydrolipoyllysine + Thiamin diphosphate (R03270, EC 1.2.4.1). Catalysed by pyruvate dehydrogenase E1 component: aceE.
Step 3: [Dihydrolipoyllysine-residue acetyltransferase] S-acetyldihydrolipoyllysine => Acetyl-CoA + Enzyme N6-(dihydrolipoyl)lysine. Acetyl-CoA + Enzyme N6-(dihydrolipoyl)lysine <=> CoA + [Dihydrolipoyllysine-residue acetyltransferase] S-acetyldihydrolipoyllysine (R02569, EC 2.3.1.12). Catalysed by pyruvate dehydrogenase E2 component (dihydrolipoyllysine-residue acetyltransferase): aceF (I6H43_12820).
Alternative to steps 1-3: Pyruvate <=> Acetyl-CoA. Pyruvate + CoA + NAD+ <=> Acetyl-CoA + CO2 + NADH + H+ (R00209, EC 1.2.1.104). Catalysed by pyruvate dehydrogenase E1 component: aceE; dihydrolipoyl dehydrogenase: lpdA; pyruvate dehydrogenase E2 component (dihydrolipoyllysine-residue acetyltransferase): aceF. Alternatively: 2 Reduced ferredoxin + Acetyl-CoA + CO2 + 2 H+ <=> 2 Oxidized ferredoxin + Pyruvate + CoA (R01196, EC 1.2.7.1). Catalysed by pyruvate-ferredoxin/flavodoxin oxidoreductase: nifJ (I6H43_03490), nifJ (I6H43_16215). Alternatively: Pyruvate + CoA + Oxidized flavodoxin <=> Acetyl-CoA + CO2 + Reduced flavodoxin (R10866, EC 1.2.8.1). Catalysed by pyruvate-ferredoxin/flavodoxin oxidoreductase: nifJ.
Step 4: Enzyme N6-(dihydrolipoyl)lysine <=> Enzyme N6-(lipoyl)lysine. Reaction R07618 (lpdA), as in step 6 of module M00009.

[Glycogen biosynthesis, glucose-1P => glycogen/starch (module M00854, complete in this genome)]
Step 1: D-Glucose 1-phosphate <=> UDP-glucose. Reaction R00289 (galU), as in step 3 of module M00549.
Step 2: UDP-glucose <=> Amylose. Reaction R00292.
Step 3: From the substrate of step 1: D-Glucose 1-phosphate <=> ADP-glucose. ATP + D-Glucose 1-phosphate <=> Diphosphate + ADP-glucose (R00948, EC 2.7.7.27). Catalysed by glucose-1-phosphate adenylyltransferase: glgC (I6H43_02780), glgC (I6H43_08085), glgC (I6H43_20105).
Step 4: ADP-glucose <=> Amylose. ADP-glucose + Amylose <=> ADP + Amylose (R02421, EC 2.4.1.21). Catalysed by starch synthase: glgA (I6H43_08090).
Step 5: Amylose <=> Starch (R02110, EC 2.4.1.18). Catalysed by 1,4-alpha-glucan branching enzyme: glgB (I6H43_14160).

[Lipoic acid biosynthesis, plants and bacteria, octanoyl-ACP => dihydrolipoyl-E2/H (module M00881, complete in this genome)]
Step 1: Octanoyl-[acp] <=> [Lipoyl-carrier protein E2]-N6-octanoyl-L-lysine. Octanoyl-[acp] + Lipoyl-carrier protein E2 <=> [Lipoyl-carrier protein E2]-N6-octanoyl-L-lysine + Acyl-carrier protein (R12427, EC 2.3.1.181). Catalysed by lipoyl(octanoyl) transferase: lipB (I6H43_15705).
Step 2: [Lipoyl-carrier protein E2]-N6-octanoyl-L-lysine <=> Enzyme N6-(dihydrolipoyl)lysine. [Lipoyl-carrier protein E2]-N6-octanoyl-L-lysine + [Fe-S] cluster scaffold protein carrying a [4Fe-4S]2+ cluster + 2 S-Adenosyl-L-methionine + 2 Reduced [2Fe-2S] ferredoxin + 8 H+ <=> Enzyme N6-(dihydrolipoyl)lysine + [Fe-S] cluster scaffold protein + 2 Hydrogen sulfide + 4 Fe2+ + 2 L-Methionine + 2 5'-Deoxyadenosine + 2 Oxidized [2Fe-2S] ferredoxin (R12423, EC 2.8.1.8). Catalysed by lipoyl synthase: lipA (I6H43_15700).
Step 3: From the substrate of step 1: Octanoyl-[acp] <=> [Glycine cleavage system H]-N6-octanoyl-L-lysine. Octanoyl-[acp] + Glycine cleavage system H <=> [Glycine cleavage system H]-N6-octanoyl-L-lysine + Acyl-carrier protein (R12428, EC 2.3.1.181). Catalysed by lipoyl(octanoyl) transferase: lipB.
Step 4: [Glycine cleavage system H]-N6-octanoyl-L-lysine <=> Dihydrolipoylprotein. [Glycine cleavage system H]-N6-octanoyl-L-lysine + [Fe-S] cluster scaffold protein carrying a [4Fe-4S]2+ cluster + 2 S-Adenosyl-L-methionine + 2 Reduced [2Fe-2S] ferredoxin + 8 H+ <=> Dihydrolipoylprotein + [Fe-S] cluster scaffold protein + 2 Hydrogen sulfide + 4 Fe2+ + 2 L-Methionine + 2 5'-Deoxyadenosine + 2 Oxidized [2Fe-2S] ferredoxin (R12424, EC 2.8.1.8). Catalysed by lipoyl synthase: lipA.

[Guanine ribonucleotide degradation, GMP => Urate (module M00959, complete in this genome)]
Step 1: GMP <=> Guanosine. GMP + H2O <=> Guanosine + Orthophosphate (R01227, EC 3.1.3.5, 3.1.3.-). Catalysed by 5'-nucleotidase: I6H43_00965, I6H43_16340; 5'-nucleotidase: I6H43_02070; 5'/3'-nucleotidase: surE; 5'-nucleotidase / UDP-sugar diphosphatase: I6H43_15335; GMP/IMP 5'-nucleotidase: yrfG.
Step 2: Guanosine <=> Guanine. Guanosine + Orthophosphate <=> Guanine + alpha-D-Ribose 1-phosphate (R02147, EC 2.4.2.1). Catalysed by purine-nucleoside phosphorylase: deoD; purine-nucleoside/S-methyl-5'-thioadenosine phosphorylase / adenosine deaminase: pgeF; purine/pyrimidine-nucleoside phosphorylase: I6H43_20970.
Step 3: Guanine <=> Xanthine. Guanine + H2O <=> Xanthine + Ammonia (R01676, EC 3.5.4.3). Catalysed by guanine deaminase: I6H43_18900, guaD (I6H43_21120).
Step 4: Xanthine <=> Urate. Reaction R02103 (xdhA, xdhB, xdhC), as in step 7 of module M00958.

[UDP-MurNAc biosynthesis, anhMurNAc => UDP-MurNAc (module M00996, complete in this genome)]
Step 1: 1,6-Anhydro-N-acetyl-beta-muramate <=> N-Acetylmuramic acid 6-phosphate. ATP + 1,6-Anhydro-N-acetyl-beta-muramate + H2O <=> ADP + N-Acetylmuramic acid 6-phosphate (R12755, EC 2.7.1.170). Catalysed by anhydro-N-acetylmuramic acid kinase: I6H43_05145.
Step 2: N-Acetylmuramic acid 6-phosphate <=> N-Acetylmuramate. N-Acetylmuramic acid 6-phosphate + H2O <=> N-Acetylmuramate + Orthophosphate (R11785, EC 3.1.3.105). Catalysed by N-acetyl-D-muramate 6-phosphate phosphatase: I6H43_00590.
Step 3: N-Acetylmuramate <=> N-Acetylmuramic acid alpha-1-phosphate. N-Acetylmuramate + ATP <=> N-Acetylmuramic acid alpha-1-phosphate + ADP (R11024, EC 2.7.1.221). Catalysed by N-acetylmuramate 1-kinase: I6H43_06650.
Step 4: N-Acetylmuramic acid alpha-1-phosphate <=> UDP-N-acetylmuramate. N-Acetylmuramic acid alpha-1-phosphate + UTP <=> UDP-N-acetylmuramate + Diphosphate (R11025, EC 2.7.7.99). Catalysed by N-acetyl-alpha-D-muramate 1-phosphate uridylyltransferase: I6H43_06645.

[Serine biosynthesis, glycerate-3P => serine (module M00020, complete in this genome)]
Step 1: 3-Phospho-D-glycerate <=> 3-Phosphonooxypyruvate. 3-Phospho-D-glycerate + NAD+ <=> 3-Phosphonooxypyruvate + NADH + H+ (R01513, EC 1.1.1.95). Catalysed by D-3-phosphoglycerate dehydrogenase / 2-oxoglutarate reductase: I6H43_06130, serA (I6H43_18770).
Step 2: 3-Phosphonooxypyruvate <=> O-Phospho-L-serine. O-Phospho-L-serine + 2-Oxoglutarate <=> 3-Phosphonooxypyruvate + L-Glutamate (R04173, EC 2.6.1.52). Catalysed by phosphoserine aminotransferase: serC.
Step 3: O-Phospho-L-serine <=> L-Serine. O-Phospho-L-serine + H2O <=> L-Serine + Orthophosphate (R00582, EC 3.1.3.3). Catalysed by phosphoserine phosphatase: serB (I6H43_07420).

[Phenylalanine biosynthesis, chorismate => phenylpyruvate => phenylalanine (module M00024, complete in this genome)]
Step 1: Chorismate <=> Prephenate (R01715, EC 5.4.99.5). Catalysed by chorismate mutase / prephenate dehydratase: pheA (I6H43_05680); chorismate mutase / prephenate dehydrogenase: tyrA (I6H43_02790).
Step 2: Prephenate <=> Phenylpyruvate. Prephenate <=> Phenylpyruvate + H2O + CO2 (R01373, EC 4.2.1.51). Catalysed by chorismate mutase / prephenate dehydratase: pheA.
Step 3: Phenylpyruvate <=> L-Phenylalanine. L-Phenylalanine + 2-Oxoglutarate <=> Phenylpyruvate + L-Glutamate (R00694, EC 2.6.1.1, 2.6.1.57, 2.6.1.9). Catalysed by aspartate aminotransferase: I6H43_19060; histidinol-phosphate aminotransferase: hisC; aromatic-amino-acid transaminase: I6H43_07880.

[Proline biosynthesis, glutamate => proline (module M00015, complete in this genome)]
Step 1: L-Glutamate <=> L-Glutamyl 5-phosphate. ATP + L-Glutamate <=> ADP + L-Glutamyl 5-phosphate (R00239, EC 2.7.2.11). Catalysed by glutamate 5-kinase: proB (I6H43_06375).
Step 2: L-Glutamyl 5-phosphate <=> L-Glutamate 5-semialdehyde. L-Glutamate 5-semialdehyde + Orthophosphate + NADP+ <=> L-Glutamyl 5-phosphate + NADPH + H+ (R03313, EC 1.2.1.41). Catalysed by glutamate-5-semialdehyde dehydrogenase: I6H43_06370.
Step 3: L-Glutamate 5-semialdehyde <=> (S)-1-Pyrroline-5-carboxylate. L-Glutamate 5-semialdehyde <=> (S)-1-Pyrroline-5-carboxylate + H2O (R03314). Non-enzymatic.
Step 4: (S)-1-Pyrroline-5-carboxylate <=> L-Proline. L-Proline + NADP+ <=> (S)-1-Pyrroline-5-carboxylate + NADPH + H+ (R01251, EC 1.5.1.2). Catalysed by pyrroline-5-carboxylate reductase: I6H43_07755.

[Phosphatidylethanolamine (PE) biosynthesis, PA => PS => PE (module M00093, complete in this genome)]
Step 1: Phosphatidate <=> CDP-diacylglycerol. CTP + Phosphatidate <=> Diphosphate + CDP-diacylglycerol (R01799, EC 2.7.7.41). Catalysed by phosphatidate cytidylyltransferase: I6H43_05330.
Step 2: CDP-diacylglycerol <=> Phosphatidylserine. CDP-diacylglycerol + L-Serine <=> CMP + Phosphatidylserine (R01800, EC 2.7.8.8). Catalysed by CDP-diacylglycerol---serine O-phosphatidyltransferase: pssA (I6H43_11535).
Step 3: Phosphatidylserine <=> Phosphatidylethanolamine. Phosphatidylserine <=> Phosphatidylethanolamine + CO2 (R02055, EC 4.1.1.65). Catalysed by phosphatidylserine decarboxylase: psd (I6H43_06350), I6H43_09625.

[Arginine biosynthesis, ornithine => arginine (module M00844, complete in this genome)]
Step 1: Carbamoyl phosphate + L-Ornithine <=> L-Citrulline. Carbamoyl phosphate + L-Ornithine <=> Orthophosphate + L-Citrulline (R01398, EC 2.1.3.3). Catalysed by ornithine carbamoyltransferase: argF (I6H43_09660), I6H43_12930.
Step 2: L-Citrulline + L-Aspartate <=> N-(L-Arginino)succinate. ATP + L-Citrulline + L-Aspartate <=> AMP + Diphosphate + N-(L-Arginino)succinate (R01954, EC 6.3.4.5). Catalysed by argininosuccinate synthase: I6H43_12925.
Step 3: N-(L-Arginino)succinate <=> L-Arginine + Fumarate. N-(L-Arginino)succinate <=> Fumarate + L-Arginine (R01086, EC 4.3.2.1). Catalysed by argininosuccinate lyase: argH (I6H43_12920).

[Cysteine biosynthesis, serine => cysteine (module M00021, complete in this genome)]
Step 1: L-Serine <=> O-Acetyl-L-serine. L-Serine + Acetyl-CoA <=> O-Acetyl-L-serine + CoA (R00586, EC 2.3.1.30). Catalysed by serine O-acetyltransferase: cysE (I6H43_09000).
Step 2: O-Acetyl-L-serine + Hydrogen sulfide <=> L-Cysteine. O-Acetyl-L-serine + Hydrogen sulfide <=> L-Cysteine + Acetate (R00897, EC 2.5.1.47). Catalysed by cysteine synthase: cysK (I6H43_04300).

[Glutathione biosynthesis, glutamate => glutathione (module M00118, complete in this genome)]
Step 1: L-Glutamate <=> gamma-L-Glutamyl-L-cysteine. ATP + L-Glutamate + L-Cysteine <=> ADP + Orthophosphate + gamma-L-Glutamyl-L-cysteine (R00894, EC 6.3.2.2). Catalysed by glutamate---cysteine ligase: I6H43_07315.
Step 2: gamma-L-Glutamyl-L-cysteine <=> Glutathione. ATP + gamma-L-Glutamyl-L-cysteine + Glycine <=> ADP + Orthophosphate + Glutathione (R00497, EC 6.3.2.3). Catalysed by glutathione synthase: gshB (I6H43_05190).

[Phosphate acetyltransferase-acetate kinase pathway, acetyl-CoA => acetate (module M00579, complete in this genome)]
Step 1: Acetyl-CoA <=> Acetyl phosphate. Acetyl-CoA + Orthophosphate <=> CoA + Acetyl phosphate (R00230, EC 2.3.1.8). Catalysed by phosphate acetyltransferase: pta (I6H43_06905).
Step 2: Acetyl phosphate <=> Acetate. ATP + Acetate <=> ADP + Acetyl phosphate (R00315, EC 2.7.2.1). Catalysed by acetate kinase: I6H43_06900, I6H43_14590.

[Glycogen degradation, glycogen => glucose-6P (module M00855, complete in this genome)]
Step 1: Starch <=> D-Glucose 1-phosphate. Starch + Orthophosphate <=> Amylose + D-Glucose 1-phosphate (R02111, EC 2.4.1.1). Catalysed by glycogen phosphorylase: I6H43_01445; 4-alpha-glucanotransferase: malQ (I6H43_14165); pullulanase: pulA (I6H43_07860).
Step 2: D-Glucose 1-phosphate <=> D-Glucose 6-phosphate (R08639, EC 5.4.2.2). Catalysed by phosphoglucomutase: I6H43_03345.

[Proline degradation, proline => glutamate (module M00970, complete in this genome)]
Step 1: L-Proline <=> (S)-1-Pyrroline-5-carboxylate. L-Proline + Quinone <=> (S)-1-Pyrroline-5-carboxylate + Hydroquinone (R01253, EC 1.5.5.2). Catalysed by RHH-type transcriptional regulator, proline utilization regulon repressor / proline dehydrogenase / delta 1-pyrroline-5-carboxylate dehydrogenase: putA (I6H43_14810).
Step 2: (S)-1-Pyrroline-5-carboxylate <=> L-Glutamate 5-semialdehyde. L-Glutamate 5-semialdehyde <=> (S)-1-Pyrroline-5-carboxylate + H2O (R03314). Non-enzymatic.
Step 3: L-Glutamate 5-semialdehyde <=> L-Glutamate. L-Glutamate 5-semialdehyde + NADP+ + H2O <=> L-Glutamate + NADPH + H+ (R13148, EC 1.2.1.88). Catalysed by RHH-type transcriptional regulator, proline utilization regulon repressor / proline dehydrogenase / delta 1-pyrroline-5-carboxylate dehydrogenase: putA.

[Reductive pentose phosphate cycle (Calvin cycle) (module M00165, partly present)]
Step 1: CO2 + D-Ribulose 1,5-bisphosphate <=> 3-Phospho-D-glycerate. Reaction R00024.
Step 2: 3-Phospho-D-glycerate <=> 3-Phospho-D-glyceroyl phosphate. Reaction R01512 (I6H43_14835), as in step 7 of module M00001.
Step 3: 3-Phospho-D-glyceroyl phosphate <=> D-Glyceraldehyde 3-phosphate. Reaction R01061 (gap, I6H43_15685), as in step 6 of module M00001.
Step 4: D-Glyceraldehyde 3-phosphate <=> Glycerone phosphate. Reaction R01015 (I6H43_05890, I6H43_20985), as in step 5 of module M00001.
Step 5: D-Glyceraldehyde 3-phosphate + Glycerone phosphate <=> D-Fructose 1,6-bisphosphate. Reaction R01068 (fbaA), as in step 4 of module M00001.
Step 6: D-Fructose 1,6-bisphosphate <=> D-Fructose 6-phosphate. Reaction R00762 (glpX, fbp), as in step 8 of module M00003.
Step 7: D-Fructose 6-phosphate + D-Glyceraldehyde 3-phosphate <=> D-Erythrose 4-phosphate + D-Xylulose 5-phosphate. Reaction R01067 (tkt), as in step 1 of module M00007.
Step 8: D-Erythrose 4-phosphate + Glycerone phosphate <=> Sedoheptulose 1,7-bisphosphate. Sedoheptulose 1,7-bisphosphate <=> Glycerone phosphate + D-Erythrose 4-phosphate (R01829, EC 4.1.2.13). Catalysed by fructose-bisphosphate aldolase, class II: fbaA.
Step 9: From the product of step 7: D-Erythrose 4-phosphate + D-Fructose 6-phosphate <=> Sedoheptulose 7-phosphate + D-Glyceraldehyde 3-phosphate. Reaction R08575 (tal), as in step 2 of module M00007.
Step 10: From the product of step 8: Sedoheptulose 1,7-bisphosphate <=> Sedoheptulose 7-phosphate. Reaction R01845.
Step 11: Sedoheptulose 7-phosphate + D-Glyceraldehyde 3-phosphate <=> D-Ribose 5-phosphate + D-Xylulose 5-phosphate. Reaction R01641 (tkt), as in step 3 of module M00007.
Step 12: D-Ribose 5-phosphate <=> D-Ribulose 5-phosphate. Reaction R01056 (rpiA), as in step 5 of module M00007.
Step 13: From the product of step 11: D-Xylulose 5-phosphate <=> D-Ribulose 5-phosphate. Reaction R01529 (I6H43_16155), as in step 4 of module M00007.
Step 14: D-Ribulose 5-phosphate <=> D-Ribulose 1,5-bisphosphate. ATP + D-Ribulose 5-phosphate <=> ADP + D-Ribulose 1,5-bisphosphate (R01523, EC 2.7.1.19). Catalysed by phosphoribulokinase: I6H43_15260.

[Reductive citrate cycle (Arnon-Buchanan cycle) (module M00173, partly present)]
Step 1: Acetyl-CoA <=> Pyruvate. Reaction R01196 (nifJ), as in the alternative to steps 1-3 of module M00307. Alternatively: Reaction R10866 (nifJ), as in the alternative to steps 1-3 of module M00307.
Step 2: Pyruvate <=> Phosphoenolpyruvate. ATP + Pyruvate + H2O <=> AMP + Phosphoenolpyruvate + Orthophosphate (R00199, EC 2.7.9.2). Catalysed by pyruvate, water dikinase: ppsA (I6H43_02255).
Step 3: Phosphoenolpyruvate <=> Oxaloacetate. Orthophosphate + Oxaloacetate <=> H2O + Phosphoenolpyruvate + CO2 (R00345, EC 4.1.1.31). Catalysed by phosphoenolpyruvate carboxylase: ppc (I6H43_12950).
Step 4: Oxaloacetate <=> (S)-Malate. Reaction R00342 (mdh), as in step 10 of module M00009.
Step 5: (S)-Malate <=> Fumarate. Reaction R01082 (I6H43_20955), as in step 9 of module M00009.
Step 6: Fumarate <=> Succinate. Reaction R02164 (sdhA, I6H43_01330, sdhC, sdhD, frdA, I6H43_16040, I6H43_16035, frdD), as in step 8 of module M00009.
Step 7: Succinate <=> Succinyl-CoA. Reaction R00405 (sucD, sucC), as in step 7 of module M00009.
Step 8: Succinyl-CoA <=> 2-Oxoglutarate. Reaction R01197.
Step 9: 2-Oxoglutarate <=> Isocitrate. Reaction R00267 (icd), as in step 3 of module M00009.
Step 10: Isocitrate <=> cis-Aconitate. Reaction R01900 (acnB), as in step 2 of module M00009.
Step 11: cis-Aconitate <=> Citrate. Reaction R01325 (acnB), as in step 2 of module M00009.
Step 12: Citrate <=> (3S)-Citryl-CoA. Reaction R01322.
Step 13: (3S)-Citryl-CoA <=> Oxaloacetate + Acetyl-CoA. Reaction R00354.

[C5 isoprenoid biosynthesis, non-mevalonate pathway (module M00096, partly present)]
Step 1: D-Glyceraldehyde 3-phosphate + Pyruvate <=> 1-Deoxy-D-xylulose 5-phosphate. Pyruvate + D-Glyceraldehyde 3-phosphate <=> 1-Deoxy-D-xylulose 5-phosphate + CO2 (R05636, EC 2.2.1.7). Catalysed by 1-deoxy-D-xylulose-5-phosphate synthase: dxs (I6H43_05950).
Step 2: 1-Deoxy-D-xylulose 5-phosphate <=> 2-C-Methyl-D-erythritol 4-phosphate. 2-C-Methyl-D-erythritol 4-phosphate + NADP+ <=> 1-Deoxy-D-xylulose 5-phosphate + NADPH + H+ (R05688, EC 1.1.1.267). Catalysed by 1-deoxy-D-xylulose-5-phosphate reductoisomerase: ispC (I6H43_05325).
Step 3: 2-C-Methyl-D-erythritol 4-phosphate <=> 4-(Cytidine 5'-diphospho)-2-C-methyl-D-erythritol. 2-C-Methyl-D-erythritol 4-phosphate + CTP <=> 4-(Cytidine 5'-diphospho)-2-C-methyl-D-erythritol + Diphosphate (R05633, EC 2.7.7.60). Catalysed by 2-C-methyl-D-erythritol 4-phosphate cytidylyltransferase: ispD (I6H43_14620).
Step 4: 4-(Cytidine 5'-diphospho)-2-C-methyl-D-erythritol <=> 2-Phospho-4-(cytidine 5'-diphospho)-2-C-methyl-D-erythritol. 4-(Cytidine 5'-diphospho)-2-C-methyl-D-erythritol + ATP <=> 2-Phospho-4-(cytidine 5'-diphospho)-2-C-methyl-D-erythritol + ADP (R05634, EC 2.7.1.148). Catalysed by 4-diphosphocytidyl-2-C-methyl-D-erythritol kinase: ispE (I6H43_16355).
Step 5: 2-Phospho-4-(cytidine 5'-diphospho)-2-C-methyl-D-erythritol <=> 2-C-Methyl-D-erythritol 2,4-cyclodiphosphate. 2-Phospho-4-(cytidine 5'-diphospho)-2-C-methyl-D-erythritol <=> 2-C-Methyl-D-erythritol 2,4-cyclodiphosphate + CMP (R05637, EC 4.6.1.12). Catalysed by 2-C-methyl-D-erythritol 2,4-cyclodiphosphate synthase: ispF (I6H43_14625).
Step 6: 2-C-Methyl-D-erythritol 2,4-cyclodiphosphate <=> 1-Hydroxy-2-methyl-2-butenyl 4-diphosphate. 2-C-Methyl-D-erythritol 2,4-cyclodiphosphate + 2 Reduced ferredoxin <=> 1-Hydroxy-2-methyl-2-butenyl 4-diphosphate + H2O + 2 Oxidized ferredoxin (R08689, EC 1.17.7.1). Catalysed by (E)-4-hydroxy-3-methylbut-2-enyl-diphosphate synthase: ispG (I6H43_19580). Alternatively: 1-Hydroxy-2-methyl-2-butenyl 4-diphosphate + H2O + Oxidized flavodoxin <=> 2-C-Methyl-D-erythritol 2,4-cyclodiphosphate + Reduced flavodoxin (R10859, EC 1.17.7.3). Catalysed by (E)-4-hydroxy-3-methylbut-2-enyl-diphosphate synthase: ispG.
Step 7: 1-Hydroxy-2-methyl-2-butenyl 4-diphosphate <=> Isopentenyl diphosphate. 1-Hydroxy-2-methyl-2-butenyl 4-diphosphate + 2 Reduced ferredoxin + 2 H+ <=> Isopentenyl diphosphate + 2 Oxidized ferredoxin + H2O (R05884, EC 1.17.7.4). Catalysed by 4-hydroxy-3-methylbut-2-en-1-yl diphosphate reductase: ispH (I6H43_07530).
Step 8: Isopentenyl diphosphate <=> Dimethylallyl diphosphate. Reaction R01123.

[Pimeloyl-ACP biosynthesis, BioC-BioH pathway, malonyl-ACP => pimeloyl-ACP (module M00572, partly present)]
Step 1: Malonyl-[acyl-carrier protein] <=> Malonyl-[acp] methyl ester. S-Adenosyl-L-methionine + Malonyl-[acyl-carrier protein] <=> S-Adenosyl-L-homocysteine + Malonyl-[acp] methyl ester (R09543, EC 2.1.1.197). Catalysed by malonyl-CoA O-methyltransferase: bioC (I6H43_03515).
Step 2: Malonyl-[acp] methyl ester <=> 3-Ketoglutaryl-[acp] methyl ester. Malonyl-[acp] methyl ester + Malonyl-[acyl-carrier protein] <=> 3-Ketoglutaryl-[acp] methyl ester + CO2 + Acyl-carrier protein (R10115, EC 2.3.1.179, 2.3.1.41). Catalysed by 3-oxoacyl-[acyl-carrier-protein] synthase I: fabB, I6H43_15110; 3-oxoacyl-[acyl-carrier-protein] synthase II: fabF, I6H43_15095.
Step 3: 3-Ketoglutaryl-[acp] methyl ester <=> 3-Hydroxyglutaryl-[acp] methyl ester. 3-Ketoglutaryl-[acp] methyl ester + NADPH + H+ <=> 3-Hydroxyglutaryl-[acp] methyl ester + NADP+ (R10116, EC 1.1.1.100). Catalysed by 3-oxoacyl-[acyl-carrier protein] reductase: fabG, I6H43_02520, I6H43_20470.
Step 4: 3-Hydroxyglutaryl-[acp] methyl ester <=> Enoylglutaryl-[acp] methyl ester. 3-Hydroxyglutaryl-[acp] methyl ester <=> Enoylglutaryl-[acp] methyl ester + H2O (R10117, EC 4.2.1.59). Catalysed by 3-hydroxyacyl-[acyl-carrier-protein] dehydratase: fabZ.
Step 5: Enoylglutaryl-[acp] methyl ester <=> Glutaryl-[acp] methyl ester. Reaction R10118.
Step 6: Glutaryl-[acp] methyl ester <=> 3-Ketopimeloyl-[acp] methyl ester. Glutaryl-[acp] methyl ester + Malonyl-[acyl-carrier protein] <=> 3-Ketopimeloyl-[acp] methyl ester + CO2 + Acyl-carrier protein (R10119, EC 2.3.1.179, 2.3.1.41). Catalysed by 3-oxoacyl-[acyl-carrier-protein] synthase I: fabB, I6H43_15110; 3-oxoacyl-[acyl-carrier-protein] synthase II: fabF, I6H43_15095.
Step 7: 3-Ketopimeloyl-[acp] methyl ester <=> 3-Hydroxypimeloyl-[acp] methyl ester. 3-Ketopimeloyl-[acp] methyl ester + NADPH + H+ <=> 3-Hydroxypimeloyl-[acp] methyl ester + NADP+ (R10120, EC 1.1.1.100). Catalysed by 3-oxoacyl-[acyl-carrier protein] reductase: fabG, I6H43_02520, I6H43_20470.
Step 8: 3-Hydroxypimeloyl-[acp] methyl ester <=> Enoylpimeloyl-[acp] methyl ester. 3-Hydroxypimeloyl-[acp] methyl ester <=> Enoylpimeloyl-[acp] methyl ester + H2O (R10121, EC 4.2.1.59). Catalysed by 3-hydroxyacyl-[acyl-carrier-protein] dehydratase: fabZ.
Step 9: Enoylpimeloyl-[acp] methyl ester <=> Pimeloyl-[acyl-carrier protein] methyl ester. Reaction R10122.
Step 10: Pimeloyl-[acyl-carrier protein] methyl ester <=> Pimeloyl-[acyl-carrier protein]. Pimeloyl-[acyl-carrier protein] methyl ester + H2O <=> Pimeloyl-[acyl-carrier protein] + Methanol (R09725, EC 3.1.1.85). Catalysed by pimeloyl-[acyl-carrier protein] methyl ester esterase: bioH (I6H43_11615).

[Ubiquinone biosynthesis, O2-independent, prokaryotes, chorismate (+ polyprenyl-PP) => ubiquinol (module M00989, partly present)]
Step 1: Chorismate <=> 4-Hydroxybenzoate. Reaction R01302 (I6H43_09055), as in step 1 of module M00117.
Step 2: 4-Hydroxybenzoate + all-trans-Polyprenyl diphosphate <=> 4-Hydroxy-3-polyprenylbenzoate. Reaction R05000 (ubiA), as in step 2 of module M00117.
Step 3: 4-Hydroxy-3-polyprenylbenzoate <=> 2-Polyprenylphenol. Reaction R04985 (ubiD, I6H43_14415), as in step 3 of module M00117.
Step 4: 2-Polyprenylphenol <=> 2-Polyprenyl-6-hydroxyphenol. 2-Polyprenylphenol + Prephenate + Acceptor <=> 2-Polyprenyl-6-hydroxyphenol + Phenylpyruvate + CO2 + Reduced acceptor (R13439, EC 1.97.1.15). Catalysed by 2-(all-trans-polyprenyl)phenol 6-hydroxylase (prephenate) UbiU: I6H43_19495; 2-(all-trans-polyprenyl)phenol 6-hydroxylase (prephenate) UbiV: I6H43_19490.
Step 5: 2-Polyprenyl-6-hydroxyphenol <=> 2-Polyprenyl-6-methoxyphenol. Reaction R08769 (ubiG), as in step 5 of module M00117.
Step 6: 2-Polyprenyl-6-methoxyphenol <=> 2-Methoxy-6-all-trans-polyprenyl-1,4-benzoquinol. 2-Polyprenyl-6-methoxyphenol + Prephenate + Acceptor <=> 2-Methoxy-6-all-trans-polyprenyl-1,4-benzoquinol + Phenylpyruvate + CO2 + Reduced acceptor (R13440, EC 1.97.1.15). Catalysed by 2-(all-trans-polyprenyl)phenol 6-hydroxylase (prephenate) UbiU: I6H43_19495; 2-(all-trans-polyprenyl)phenol 6-hydroxylase (prephenate) UbiV: I6H43_19490.
Step 7: 2-Methoxy-6-all-trans-polyprenyl-1,4-benzoquinol <=> 5-Methoxy-2-methyl-3-(all-trans-polyprenyl)benzene-1,4-diol. Reaction R09737 (ubiE), as in step 7 of module M00117.
